EMBL GEMs Clostridium stercorarium subsp stercorarium DSM 8532: genome-scale metabolic model of Clostridium stercorarium subsp stercorarium DSM 8532
Built automatically with CarveMe from the RefSeq genome (Machado et al. 2018, PMID 30192979).

The model has 1243 reactions, 955 metabolites and 535 genes. Metabolites by compartment: cytosol 676, extracellular space 143, periplasm 136.
The model file names no subsystems; reactions are grouped by the subsystem or pathway that their identifiers have in BiGG, VMH, KEGG or MetaCyc, so a group may be only a fragment of its pathway.

Subsystems (reactions, genes):
- Exchange and demand reactions: 143, 0
- Cell Envelope Biosynthesis: 107, 31
- Glycerophospholipid metabolism: 96, 9
- Cofactor and Prosthetic Group Biosynthesis: 91, 60
- Nucleotide Salvage Pathway: 83, 37
- Alternate Carbon Metabolism: 80, 63
- Transport, Inner Membrane: 74, 15
- Transport: 59, 71
- Transport, Outer Membrane Porin: 56, 1
- Arginine and proline metabolism: 30, 20
- Transport, extracellular: 27, 12
- Membrane Lipid Metabolism: 26, 7
- Tyrosine, Tryptophan, and Phenylalanine Metabolism: 22, 30
- Inorganic Ion Transport and Metabolism: 22, 8
- Glycolysis / Gluconeogenesis: 21, 30
- Purine and Pyrimidine Biosynthesis: 20, 20
- Methionine Metabolism: 18, 13
- Reactions with no subsystem: 16, 15
- Valine, leucine, and isoleucine metabolism: 14, 11
- Cysteine Metabolism: 12, 16
- Pentose phosphate pathway: 12, 13
- Threonine and Lysine Metabolism: 10, 12
- Histidine metabolism: 10, 13
- Murein Biosynthesis: 10, 5
- Murein Recycling: 9, 7
- Folate Metabolism: 9, 7
- Transport, Outer Membrane: 8, 1
- Citric Acid Cycle: 8, 11
- Pyruvate metabolism: 7, 4
- Amino Acid Metabolism: 7, 5
- Alanine and Aspartate Metabolism: 6, 8
- Vitamins and Cofactor Biosynthesis: 6, 3
- Xylan Metabolism: 6, 5
- Energy Metabolism: 5, 8
- Glycine and Serine Metabolism: 5, 5
- Amino acids and related molecules: 5, 5
- Nucleotide Metabolism: 4, 4
- Methylglyoxal Metabolism: 4, 8
- Pyrimidine metabolism: 4, 4
- Galactose metabolism: 4, 3
- Glutamate metabolism: 4, 5
- Lysine biosynthesis: 3, 1
- Glycerolipid metabolism: 3, 4
- Nitrogen metabolism: 3, 1
- ATP-driven transport: 3, 11
- Membrane bioenergetics: 3, 2
- Folate biosynthesis: 3, 3
- Polyprenyl Metabolism: 3, 2
- Fatty acid activation: 3, 1
- Anaplerotic Reactions: 3, 2
- PHAs Metabolism: 2, 1
- Tryptophan metabolism: 2, 3
- Purine metabolism: 2, 1
- Carbohydrates and related molecules: 2, 2
- Aromatic Compound degradation: 2, 0
- Oxidative Phosphorylation: 2, 3
- Wood Ljungadhl Pathway: 2, 1
- Phosphate and sulfur: 2, 0
- Glucan Metabolism: 2, 2
- Glyoxylate Metabolism: 2, 1
- Nitrite metabolism: 2, 2
- Central Metabolism: 2, 2
- NAD Metabolism: 2, 2
- Biomass and maintenance functions: 2, 3
- TCA cycle: 2, 2
- Gluconeogenesis: 2, 1
- Sulfur metabolism: 2, 0
- Nucleotides: 1, 1
- IMP Biosynthesis: 1, 0
- Starch and sucrose metabolism: 1, 2
- Cellulose Metabolism: 1, 1
- Fatty Acid Degradation: 1, 1
- Fatty Acid Metabolism: 1, 0
- Glycine, serine and threonine metabolism: 1, 0
- One carbon pool by folate: 1, 1
- Butanoate metabolism: 1, 0
- Laminarine Metabolism: 1, 2
- Fructose and mannose metabolism: 1, 1
- Nicotinate and nicotinamide metabolism: 1, 1
- Nitrate Reduction Pathway: 1, 0
- Photorespiration/Glyoxylate Degredation: 1, 1
- Propanoate metabolism: 1, 2
- Nucleotides and nucleic acids: 1, 1
- Starch metabolism: 1, 1
- Pentose and glucuronate interconversions: 1, 1
- PEP-dependent transporter: 1, 0
- Oxidoreduction of electron transfer metabolites: 1, 0
- Glycine, serine, alanine, and threonine metabolism: 1, 1
- Thiamine metabolism: 1, 0

Biomass reaction Biomass reaction: 0.000215957 10-Formyltetrahydrofolate + 0.497466 L-Alanine + 0.000215957 S-Adenosyl-L-methionine + 0.286451 L-Arginine + 0.233442 L-Asparagine + 0.233442 L-Aspartate + 52.4155 ATP + 0.00504062 Calcium + 0.00504062 Chloride + 0.000557809 Coenzyme A + 9.68419e-05 Co2+ + 0.129292 CTP + 0.000686609 Cu2+ + 0.0886878 L-Cysteine + 0.0253397 DATP + 0.0261638 DCTP + 0.0261638 DGTP + 0.0253397 DTTP + 0.000215957 Flavin adenine dinucleotide oxidized + 0.00650293 Fe2+ + 0.00756142 Fe3+ + 0.254849 L-Glutamine + 0.254849 L-Glutamate + 0.59329 Glycine + 0.208303 GTP + 47.0666 H2O + 0.0917461 L-Histidine + 0.281354 L-Isoleucine + 0.189029 Potassium + 0.436303 L-Leucine + 0.332324 L-Lysine + 0.148832 L-Methionine + 0.00840103 Magnesium + 0.000215957 5,10-Methylenetetrahydrofolate + 0.000669178 Mn2+ + 9.68419e-05 Menaquinol 8 + 0.00177318 Nicotinamide adenine dinucleotide + 0.000432883 Nicotinamide adenine dinucleotide phosphate + 0.179414 L-Phenylalanine + 0.214074 L-Proline + 0.000215957 Pyridoxal 5'-phosphate + 0.000215957 Riboflavin + 0.208977 L-Serine + 0.004201 Sulfate + 0.000215957 5,6,7,8-Tetrahydrofolate + 0.000215957 Thiamine diphosphate + 0.245675 L-Threonine + 0.0550478 L-Tryptophan + 0.133541 L-Tyrosine + 0.0968419 Undecaprenyl-diphospho-N-acetylmuramoyl-(N-acetylglucosamine)-L-ala-D-glu-meso-2,6-diaminopimeloyl-D-ala-D-ala + 0.139553 UTP + 0.409798 L-Valine + 0.000330231 Zinc => 52.2462 ADP + 52.2462 H+ + 52.242 Phosphate + 0.749462 Diphosphate